Lysine biosynthesis in Streptococcus anginosus
Subsystem of 1328.24 (emmamglass/PATHGENN), a genome-scale metabolic model of Streptococcus anginosus. It holds 10 reactions and 14 genes.
The model file names no subsystems; reactions are grouped by the subsystem or pathway that their identifiers have in BiGG, VMH, KEGG or MetaCyc, so a group may be only a fragment of its pathway.
Gene identifiers with a prefix, such as stc:str1127, appear to be sequence matches in KEGG and can belong to other species.

- N-Succinyl-L-2,6-diaminopimelate + H2O ⇌ LL-2,6-Diaminopimelate + Succinate in the cytosol. N-Succinyl-LL-2,6-diaminoheptanedioate amidohydrolase (EC 3.5.1.18), encoded by stc:str1127 or lcy:LC20004_04270 or sans:DK43_02485 or sst:SSUST3_0784.
- N-acetyl-LL-2,6-diaminopimelate + H2O ⇌ LL-2,6-Diaminopimelate + Acetate in the cytosol. N6-Acetyl-LL-2,6-diaminoheptanedioate amidohydrolase (EC 3.5.1.47), encoded by sans:DK43_09215.
- tetrahydrodipicolinate + NAD ⇌ Dihydrodipicolinate + NADH + H+ in the cytosol. (S)-2,3,4,5-tetrahydropyridine-2,6-dicarboxylate:NAD(P)+ oxidoreductase (EC 1.3.1.26), encoded by sans:DK43_04270.
- NADP + tetrahydrodipicolinate ⇌ NADPH + H+ + Dihydrodipicolinate in the cytosol. (S)-2,3,4,5-tetrahydropyridine-2,6-dicarboxylate:NAD(P)+ oxidoreductase (EC 1.3.1.26), encoded by sans:DK43_04270.
- H2O + Succinyl-CoA + tetrahydrodipicolinate ⇌ N-Succinyl-L-2-amino-6-oxopimelate + CoA in the cytosol. Succinyl-Coa:2,3,4,5-Tetrahydropyridine-2,6-Dicarboxylate N-Succinyltransferase (EC 2.3.1.117), encoded by sans:DK43_09220.
- L-2-Aminoadipate + 2-Oxoglutarate ⇌ 2-Oxoadipate + L-Glutamate in the cytosol. 2-Aminoadipic Aminotransferase (EC 2.6.1.39), encoded by cbv:U729_3043 or psor:RSJ16_02955.
- N-acetyl-LL-2,6-diaminopimelate + 2-Oxoglutarate ⇌ L-2-Acetamido-6-oxopimelate + L-Glutamate in the cytosol. Acetyl-L,L-diaminopimelate aminotransferase (EC 2.6.1.-), encoded by sans:DK43_09960.
- meso-2,6-Diaminopimelate + H+ → L-Lysine + CO2 in the cytosol. DAP-decarboxylase (EC 4.1.1.20), encoded by sans:DK43_02820.
- ATP + meso-2,6-Diaminopimelate + UDP-N-acetylmuramoyl-L-alanyl-D-glutamate → UDP-N-acetylmuramoyl-L-alanyl-D-gamma-glutamyl-meso-2-6-diaminopimelate + ADP + Phosphate + H+ in the cytosol. Udp-N-Acetylmuramoyl-L-Alanyl-D-Glutamate:(L)-Meso-2,6-Diaminoheptanedioate Gamma-Ligase (Adp-Forming) (EC 6.3.2.13), no gene assigned.
- Ala-Ala + UDP-N-acetylmuramoyl-L-alanyl-D-gamma-glutamyl-meso-2-6-diaminopimelate + ATP ⇌ ADP + Phosphate + H+ + UDP-N-acetylmuramoyl-L-alanyl-D-glutamyl-6-carboxy-L-lysyl-D-alanyl- D-alanine in the cytosol. UDP-N-acetylmuramoyl-L-alanyl-D-glutamyl-meso-2,6-diaminopimeloyl-D-alanyl-D-alanine synthetase (EC 6.3.2.10, 6.3.2.15), encoded by halk:CUU95_12670 or slac:SKTS_14590 or sans:DK43_03100.